Citric acid cycle in Campylobacter jejuni subsp jejuni LMG 23210
Subsystem of AGORA2 Campylobacter jejuni subsp jejuni LMG 23210, a genome-scale metabolic model of Campylobacter jejuni subsp jejuni LMG 23210, version 2.01. It holds 19 reactions and 22 genes.

1. succinate dehyrdogenase, EC 1.3.99.1
   FADH2 + Ubiquinone-8 <-> FAD + Ubiquinol-8  (cytosol)
   Genes: (CJE95_RS01150 or CJE95_RS08305) and (CJE95_RS08310 or CJE95_RS01145)
   MetaNetX MNXR84240

2. aconitase (half-reaction A, Citrate hydro-lyase), EC 4.2.1.3
   Citrate <-> cis-Aconitate + H2O  (cytosol)
   Genes: CJE95_RS08845
   MetaNetX MNXR443

3. aconitase (half-reaction B, Isocitrate hydro-lyase), EC 4.2.1.3
   cis-Aconitate + H2O <-> Isocitrate  (cytosol)
   Genes: CJE95_RS08845
   MetaNetX MNXR30609

4. Isocitrate Dehydrogenase (NADP), EC 1.1.1.42
   Isocitrate + NADP+ -> 2-Oxoglutarate + CO2 + NADPH  (cytosol)
   Genes: 889237.3.1449_10.peg or 889237.3.1449_10.peg

5. 2-oxoglutarate synthase (rev), EC 1.2.7.3
   CO2 + Reduced ferredoxin + Succinyl-CoA <-> 2-Oxoglutarate + CoA + Oxidized ferredoxin + H+  (cytosol)
   Genes: CJE95_RS02210 or CJE95_RS02200 or CJE95_RS02205 or CJE95_RS02215
   MetaNetX MNXR84838

6. citrate synthase, EC 2.3.3.1, 2.3.3.16, 2.3.3.3
   Acetyl-CoA + H2O + Oxaloacetate -> Citrate + CoA + H+  (cytosol)

7. Oxaloacetate synthase, reversible, EC 2.3.3.1, 2.3.3.3, 4.1.3.7
   Citrate + CoA + H+ <-> Acetyl-CoA + H2O + Oxaloacetate  (cytosol)
   Genes: 889237.3.628.peg
   MetaNetX MNXR1298

8. Malate Dehydrogenase, EC 1.1.1.299, 1.1.1.37
   L-malate + NAD+ <-> H+ + NADH + Oxaloacetate  (cytosol)
   Genes: 889237.3.1450_38.peg
   Rhea 21435; KEGG R00342; MetaNetX MNXR101439

9. ITP oxaloacetate carboxy lyase adding ITP phosphoenolpyruvate forming, irreversible
   ITP(3-) + Oxaloacetate -> CO2 + IDP(3-) + Phosphoenolpyruvate  (cytosol)
   Genes: CJE95_RS08780

10. phosphoenolpyruvate carboxykinase, EC 4.1.1.49
   ATP + Oxaloacetate -> ADP + CO2 + Phosphoenolpyruvate  (cytosol)
   Genes: 889237.3.1651_20.peg

11. fumarate reductase, EC 1.3.99.1
   Fumarate + Menaquinol 8 -> Menaquinone 8 + Succinate  (cytosol)
   Genes: (CJE95_RS08310 or CJE95_RS01145) or unknown genes and WP_002854193.1 and unknown genes or ((CJE95_RS08305 or CJE95_RS01150) and (CJE95_RS08310 or CJE95_RS01145))
   MetaNetX MNXR26704

12. Malate dehydrogenase (menaquinone 8 as acceptor), EC 1.1.5.4
   L-malate + Menaquinone 8 -> Menaquinol 8 + Oxaloacetate  (cytosol)
   Genes: 889237.3.1698_40.peg
   MetaNetX MNXR26688

13. succinate dehydrogenase, EC 1.3.5.2
   FAD + Succinate <-> FADH2 + Fumarate  (cytosol)
   Genes: (unknown gene and (CJE95_RS01150 or CJE95_RS08305) and (CJE95_RS01145 or CJE95_RS08310)) or WP_002854193.1
   MetaNetX MNXR82874

14. fumarate reductase, EC 1.3.99.1
   Fumarate + Ubiquinol-8 -> Ubiquinone-8 + Succinate  (cytosol)

15. succinate dehydrogenase (irreversible), EC 1.3.5.2
   Ubiquinone-8 + Succinate -> Fumarate + Ubiquinol-8  (cytosol)
   MetaNetX MNXR69008

16. Fumarase, EC 4.2.1.2
   Fumarate + H2O <-> L-malate  (cytosol)
   Genes: 889237.3.131_36.peg or 889237.3.896_36.peg
   Rhea 12463; KEGG R01082; MetaNetX MNXR99705

17. (S)-Malate:FAD oxidoreductase, irreversible
   FAD + L-malate -> FADH2 + Oxaloacetate  (cytosol)
   Genes: CJE95_RS01000 or WP_002935671.1

18. Malate dehydrogenase (ubiquinone 8 as acceptor), EC 1.1.5.4
   L-malate + Ubiquinone-8 -> Oxaloacetate + Ubiquinol-8  (cytosol)
   Genes: 889237.3.1698_40.peg
   MetaNetX MNXR69427

19. succinyl-CoA synthetase (ADP-forming), EC 6.2.1.5
   ATP + CoA + Succinate <-> ADP + phosphate + Succinyl-CoA  (cytosol)
   Genes: 889237.3.1451_21.peg or 889237.3.1452_20.peg
   MetaNetX MNXR4958